KBase model GCF_000007905.1: Citrate cycle (TCA cycle)
Organism: Helicobacter hepaticus ATCC 51449
7 reactions and 6 genes.
The model file names no subsystems; reactions are grouped by the subsystem or pathway that their identifiers have in BiGG, VMH, KEGG or MetaCyc, so a group may be only a fragment of its pathway.

reaction | equation | compartment | EC | gene rule | PMID
(S)-malate:NAD+ oxidoreductase | NAD + L-Malate <-> NADH + Oxaloacetate + H+ | cytosol | 1.1.1.299, 1.1.1.37 | HH_RS07595 | -
acetyl-CoA:oxaloacetate C-acetyltransferase (thioester-hydrolysing) | H2O + Acetyl-CoA + Oxaloacetate -> CoA + H+ + Citrate | cytosol | 2.3.3.1, 2.3.3.16, 2.3.3.3 | HH_RS07235 | -
citrate hydro-lyase (cis-aconitate-forming) | Citrate <-> H2O + cis-Aconitate | cytosol | 4.2.1.3, 4.2.1.4 | HH_RS08385 or HH_RS08385 | -
isocitrate hydro-lyase (cis-aconitate-forming) | Isocitrate <-> H2O + cis-Aconitate | cytosol | 4.2.1.3 | HH_RS08385 or HH_RS08385 | -
(S)-malate hydro-lyase (fumarate-forming) | L-Malate <-> H2O + Fumarate | cytosol | 4.2.1.2 | HH_RS08655 and HH_RS08650 | -
Isocitrate:NADP+ oxidoreductase (decarboxylating) | NADP + Isocitrate <-> NADPH + H+ + Oxalosuccinate | cytosol | 1.1.1.42 | HH_RS05790 | -
oxalosuccinate carboxy-lyase (2-oxoglutarate-forming) | H+ + Oxalosuccinate -> CO2 + 2-Oxoglutarate | cytosol | 1.1.1.42, 4.1.1.- | HH_RS05790 | -